1261066.4 (emmamglass/bacterialvaginosis_interactions): Valine, leucine and isoleucine biosynthesis
Organism: Gardnerella vaginalis JCP8108
3 reactions and 3 genes.
The model file names no subsystems; reactions are grouped by the subsystem or pathway that their identifiers have in BiGG, VMH, KEGG or MetaCyc, so a group may be only a fragment of its pathway.
The model names genes by KEGG entries, such as gvg:HMPREF0421_20798. These are probably homologs, not this organism's own genes.

- Pyruvate + L-Valine <=> L-Alanine + 3-Methyl-2-oxobutanoate in the cytosol. Valine--Pyruvate Aminotransferase (EC 2.6.1.66), encoded by gvg:HMPREF0421_20798 or gvg:HMPREF0421_20226.
- Pyruvate + H+ + 2-Oxobutyrate <=> CO2 + 2-Aceto-2-hydroxybutanoate in the cytosol. Acetolactate Synthase (EC 2.2.1.6), encoded by gvh:HMPREF9231_0674.
- 2 Pyruvate + H+ => CO2 + (2S)-2-hydroxy-2-methyl-3-oxobutanoate in the cytosol. (S)-2-acetolactate pyruvate-lyase (carboxylating) (EC 2.2.1.6, 4.1.3.18), encoded by gvh:HMPREF9231_0674.